One subsystem of Lactobacillus rhamnosus GG (Tjmoutinho/Lactobacillus), a genome-scale metabolic model of Lacticaseibacillus rhamnosus GG: 4 reactions and 3 genes.
The model file names no subsystems; reactions are grouped by the subsystem or pathway that their identifiers have in BiGG, VMH, KEGG or MetaCyc, so a group may be only a fragment of its pathway.

1. beta-D-Galactosyl-1,4-beta-D-glucosylceramide galactohydrolase, EC 3.2.1.23
   H2O + LacCer ⇌ Galactose + Glucocerebroside  (cytosol)
   Genes: 568703_._9_._peg_._321

2. beta-D-Galactosyl-1,4-beta-D-glucosylceramide galactohydrolase, EC 3.2.1.23
   H2O + LacCer ⇌ beta D-Galactose + Glucocerebroside  (cytosol)
   Genes: 568703_._9_._peg_._321

3. Sphingomyelin cholinephosphohydrolase, EC 3.1.4.12
   H2O + Sphingomyelin ⇌ H+ + Ceramide + Phosphocholine  (cytosol)
   Genes: 568703_._9_._peg_._1288

4. Acylneuraminyl hydrolase, EC 3.2.1.18
   Neu5Ac + Cerebroside ⇌ H2O + GM4  (cytosol)
   Genes: 568703_._9_._peg_._653

Subsystem: Sphingolipid metabolism